One subsystem of Path2Models BMID000000140405, a genome-scale metabolic model of Rickettsia bellii (strain RML369-C): 17 reactions and 18 genes.
The model assigns no subsystems; reactions are grouped by the KEGG pathway of their KEGG reaction, so a group may be only a fragment of its pathway. Arrows are two-way because the pipeline did not curate directions.

1. isocitrate hydro-lyase (cis-aconitate-forming), EC 4.2.1.3
   H2O + cis-aconitate(3-) <=> isocitrate(3-)  (intracellular)
   Genes: RBE_0098
   KEGG R01900

2. citrate hydro-lyase (cis-aconitate-forming), EC 4.2.1.3, 4.2.1.4
   H2O + cis-aconitate(3-) <=> citrate  (intracellular)
   Genes: RBE_0098 or MetaCyc_GJCY_100_MONOMER
   KEGG R01325

3. acetyl-CoA:oxaloacetate C-acetyltransferase (thioester-hydrolysing), EC 2.3.3.1, 2.3.3.3, 4.1.3.7
   H2O + acetyl-CoA(4-) + oxaloacetate <=> H(+) + CoA + citrate  (intracellular)
   Genes: RBE_1325 or MetaCyc_GJCY_1363_MONOMER
   KEGG R00351

4. Acetyl-CoA:acetyl-CoA C-acetyltransferase, EC 2.3.1.16, 2.3.1.9
   CoA + acetoacetyl-CoA(4-) <=> 2 acetyl-CoA(4-)  (intracellular)
   Genes: RBE_0139
   KEGG R00238

5. acetyl-CoA:glyoxylate C-acetyltransferase (thioester-hydrolysing, carboxymethyl-forming), EC 2.3.3.9, 4.1.3.2
   H2O + acetyl-CoA(4-) + glyoxylate <=> H(+) + CoA + (S)-malate  (intracellular)
   KEGG R00472

6. (S)-malate:NAD+ oxidoreductase, EC 1.1.1.299, 1.1.1.37, 1.1.1.38
   H(+) + NADH(2-) + oxaloacetate <=> NAD(+) + (S)-malate  (intracellular)
   Genes: RBE_0644 or MetaCyc_GJCY_663_MONOMER
   KEGG R00342

7. glycine synthase, EC 1.4.4.2, 1.8.1.4, 2.1.2.10
   glycine + (6S)-5,6,7,8-tetrahydrofolate + NAD(+) <=> NADH(2-) + CO(2) + NH4(+) + (6R)-5,10-methylenetetrahydrofolate  (intracellular)
   Genes: MetaCyc_GJCY_594_MONOMER
   KEGG R01221

8. 5,10-Methylenetetrahydrofolate:glycine hydroxymethyltransferase, EC 2.1.2.1
   (6R)-5,10-methylenetetrahydrofolate + H2O + glycine <=> L-serine + (6S)-5,6,7,8-tetrahydrofolate  (intracellular)
   Genes: RBE_1308 or MetaCyc_GJCY_1346_MONOMER
   KEGG R00945

9. L-Serine:glyoxylate aminotransferase, EC 2.6.1.45
   L-serine + glyoxylate <=> glycine + 3-hydroxypyruvate  (intracellular)
   Genes: RBE_1308
   KEGG R00588

10. 10-Formyltetrahydrofolate amidohydrolase, EC 3.5.1.10
   H2O + 10-formyltetrahydrofolate(2-) <=> H(+) + formate + (6S)-5,6,7,8-tetrahydrofolate  (intracellular)
   KEGG R00944

11. N-Formyl-L-methionine amidohydrolase, EC 3.5.1.31
   H2O + N-formyl-L-methioninate <=> formate + L-methionine zwitterion  (intracellular)
   Genes: RBE_0666 or MetaCyc_GJCY_685_MONOMER
   KEGG R00653

12. L-Glutamate:ammonia ligase (ADP-forming), EC 6.3.1.2
   H(+) + L-glutamine zwitterion + ADP + phosphate <=> NH4(+) + ATP + L-glutamate  (intracellular)
   Genes: RBE_0679 or MetaCyc_GJCY_700_MONOMER
   KEGG R00253

13. L-glutamate:ferredoxin oxidoreductase (transaminating), EC 1.4.7.1
   2 H(+) + 2 reduced ferredoxin + 2-oxoglutarate + L-glutamine zwitterion <=> 2 oxidized ferredoxin + 2 L-glutamate  (intracellular)
   Genes: MetaCyc_GJCY_5_MONOMER
   KEGG R00021

14. Propanoyl-CoA:carbon-dioxide ligase (ADP-forming), EC 6.4.1.3
   H(+) + (S)-methylmalonyl-CoA(5-) + ADP + phosphate <=> ATP + bicarbonate + propionyl-CoA(4-)  (intracellular)
   Genes: RBE_0467 or RBE_0469
   KEGG R01859

15. (R)-3-Hydroxybutanoyl-CoA:NADP+ oxidoreductase, EC 1.1.1.36
   H(+) + acetoacetyl-CoA(4-) + NADPH <=> (R)-3-hydroxybutanoyl-CoA(4-) + NADP(+)  (intracellular)
   Genes: RBE_1370
   KEGG R01977

16. (3R)-3-Hydroxybutanoyl-CoA hydro-lyase, EC 1.1.1.36, 4.2.1.55
   H2O + crotonoyl-CoA(4-) <=> (R)-3-hydroxybutanoyl-CoA(4-)  (intracellular)
   KEGG R03027

17. hydrogen-peroxide:hydrogen-peroxide oxidoreductase, EC 1.11.1.21, 1.11.1.6
   2 H2O + dioxygen <=> 2 hydrogen peroxide  (intracellular)
   KEGG R00009

Subsystem: Glyoxylate and dicarboxylate metabolism